A KEGG organism pathway
Organism: Treponema pallidum subsp. pertenue CDC2 (Prokaryotes > Bacteria > Spirochaetota > Treponema)
Genes are placed on KEGG's reference pathway by orthology. The organism may not use every step.

Genes:
  ddl (TPECDC2_0670): D-alanine--D-alanine ligase [K01921; EC 6.3.2.4]
  alr (TPECDC2_0681): alanine racemase [K01775; EC 5.1.1.1]
  murF (TPECDC2_0386): UDP-N-acetylmuramoyl-tripeptide--D-alanyl-D-alanine ligase [K01929; EC 6.3.2.10]
  mraY (TPECDC2_0345): phospho-N-acetylmuramoyl-pentapeptide-transferase [K01000; EC 2.7.8.13]
  murG (TPECDC2_0523): undecaprenyldiphospho-muramoylpentapeptide beta-N-acetylglucosaminyltransferase [K02563; EC 2.4.1.227]
  vanY (TPECDC2_0221): serine-type D-Ala-D-Ala carboxypeptidase [K07260; EC 3.4.17.14]

This pathway is Vancomycin resistance - Treponema pallidum subsp. pertenue CDC2.
KEGG pathway tpc01502
Class: Human Diseases > Drug resistance: antimicrobial
